One subsystem of matlab (sysbiolux/ISB705MetabolicNetworkModeling), a genome-scale metabolic model of Homo sapiens: 42 reactions and 29 genes.

1. Alpha-Amylase, Extracellular (Strch1 -> Strch2), EC 3.2.1.1
   8 H2O + Starch, Structure 1 (1,6-{7[1,4-Glc], 4[1,4-Glc]}) -> 8 D-Glucose + Starch, Structure 2 (1,6-{2[1,4-Glc], [1,4-Glc]})  (extracellular space)
   Genes: SLC3A2 or AMY2B or AMY1C or AMY1A or AMY1B or (SLC3A1 and SLC7A9) or AMY1A or AMY2A

2. Alpha-Amylase, EC 3.2.1.1
   H2O + Maltotetraose <-> D-Glucose + Maltotriose  (extracellular space)
   Genes: AMY2B or LYZL1 or AMY1A or AMY1B or AMY1C or AMY2A or AMY1A or AMY1B or AMY1C or AMY2A
   Evidence: PMID 385176, 8528071, 890964

3. Alpha-Amylase, EC 3.2.1.1
   H2O + Maltopentaose <-> D-Glucose + Maltotetraose  (extracellular space)
   Genes: AMY1A or AMY1B or AMY1C or AMY2A or AMY1A or AMY1B or AMY1C or AMY2A or AMY2B or LYZL1
   Evidence: PMID 385176, 8528071, 890964

4. Alpha-Amylase, EC 3.2.1.1
   H2O + Maltohexaose <-> D-Glucose + Maltopentaose  (extracellular space)
   Genes: AMY1A or AMY1B or AMY1C or AMY2A or AMY1A or AMY1B or AMY1C or AMY2A or AMY2B or LYZL1
   Evidence: PMID 385176, 8528071, 890964

5. Alpha-Amylase, EC 3.2.1.1
   H2O + Maltoheptaose <-> D-Glucose + Maltohexaose  (extracellular space)
   Genes: AMY1A or AMY1B or AMY1C or AMY2A or AMY1A or AMY1B or AMY1C or AMY2A or AMY2B or LYZL1
   Evidence: PMID 385176, 8528071, 890964

6. Alpha-Amylase, EC 3.2.1.1
   H2O + Maltodecaose <-> D-Glucose + Maltononaose  (extracellular space)
   Genes: AMY1A or AMY1B or AMY1C or AMY2A or AMY1A or AMY1B or AMY1C or AMY2A or AMY2B or LYZL1
   Evidence: PMID 8528071, 890964

7. Alpha-Amylase, EC 3.2.1.1
   2 H2O + Maltononaose -> 2 D-Glucose + Maltoheptaose  (extracellular space)
   Genes: LYZL1 or AMY1B or AMY1C or AMY1A or AMY2B or AMY2A

8. Alpha-Amylase, EC 3.2.1.1
   H2O + Maltoheptaose -> D-Glucose + Maltohexaose  (extracellular space)
   Genes: LYZL1 or AMY1B or AMY1C or AMY1A or AMY2B or AMY2A

9. Alpha-Amylase, EC 3.2.1.1
   H2O + Maltohexaose -> D-Glucose + Maltopentaose  (extracellular space)
   Genes: LYZL1 or AMY1B or AMY1C or AMY1A or AMY2B or AMY2A

10. Alpha-Amylase, EC 3.2.1.1
   H2O + Maltopentaose -> D-Glucose + Maltotetraose  (extracellular space)
   Genes: LYZL1 or AMY1B or AMY1C or AMY1A or AMY2B or AMY2A

11. Alpha-Amylase, EC 3.2.1.1
   H2O + Maltotetraose -> D-Glucose + Maltotriose  (extracellular space)
   Genes: LYZL1 or AMY1B or AMY1C or AMY1A or AMY2B or AMY2A

12. Maltodextrin Glucosidase (Maltotriose), Extracellular, EC 3.2.1.20
   H2O + Maltotriose -> D-Glucose + Maltose  (extracellular space)
   Genes: MGAM
   Evidence: PMID 3143729

13. Alpha-Glucosidase, Extracellular, EC 3.2.1.20
   H2O + Maltose -> 2 D-Glucose  (extracellular space)
   Genes: MGAM
   Evidence: PMID 3143729

14. Oligo-1, 6-Glucosidase (Strch2 ->Strch3), Extracellular, EC 3.2.1.10
   H2O + Starch, Structure 2 (1,6-{2[1,4-Glc], [1,4-Glc]}) -> D-Glucose + Maltose  (extracellular space)
   Genes: SI

15. Alpha-Amylase, Extracellular (Glygn2 -> Glygn4), EC 3.2.1.1
   8 H2O + Glycogen, Structure 2 (Glycogenin-1,6-{7[1,4-Glc], 4[1,4-Glc]}) -> 8 D-Glucose + Glycogen, Structure 4 (Glycogenin-1,6-{2[1,4-Glc], [1,4-Glc]})  (extracellular space)
   Genes: SLC3A2 or AMY2B or AMY1C or AMY1A or AMY1B or (SLC3A1 and SLC7A9) or AMY1A or AMY2A

16. Oligo-1, 6-Glucosidase (Glygn4 -> Glygn5), Extracellular, EC 3.2.1.10
   H2O + Glycogen, Structure 4 (Glycogenin-1,6-{2[1,4-Glc], [1,4-Glc]}) -> D-Glucose + Glycogen, Structure 5 (Glycogenin-2[1,4-Glc])  (extracellular space)
   Genes: SI

17. Glucoamylase, Extracellular (Glygn5 -> Malt), EC 3.2.1.3
   H2O + Glycogen, Structure 5 (Glycogenin-2[1,4-Glc]) -> Tyr-194 Of Apo-Glycogenin Protein (Primer For Glycogen Synthesis) + Maltose  (extracellular space)
   Genes: MGAM
   Evidence: PMID 3143729

18. Maltodextrin Glucosidase (Maltotriose), Lysosomal, EC 3.2.1.20
   H2O + Maltotriose -> D-Glucose + Maltose  (lysosome)
   Genes: GAA
   Evidence: PMID 3049072

19. Alpha-Glucosidase, Lysosomal, EC 3.2.1.20
   H2O + Maltose -> 2 D-Glucose  (lysosome)
   Genes: GAA
   Evidence: PMID 3049072

20. Alpha, Alpha-Trehalase, EC 3.2.1.28
   H2O + Trehalose -> 2 D-Glucose  (cytosol)
   Genes: PGGHG or TREH

21. Alpha, Alpha-Trehalase, EC 3.2.1.28
   H2O + Trehalose -> 2 D-Glucose  (extracellular space)
   Genes: TREH
   Evidence: PMID 12065209, 9427547

22. UDPglucose 6-Dehydrogenase, EC 1.1.1.22
   H2O + 2 NAD+ + Uridine-5'-Diphosphate-Glucose -> 3 H+ + 2 NADH + Uridine-5'-Diphosphate-Glucuronate  (cytosol)
   Genes: UGDH
   Evidence: PMID 9296457, 9737970

23. UDPglucose Pyrophosphohydrolase, EC 3.6.1.9
   H2O + Uridine-5'-Diphosphate-Glucose -> 2 H+ + D-Glucose 1-Phosphate + Uridine-5'-Monophosphate  (cytosol)
   Genes: ENPP1 or ENPP3 or ENPP2

24. 3-Phospho-D-Glyceroyl-Phosphate:Alpha-D-Glucose-1-Phosphate 6-Phosphotransferase, EC 2.7.1.106
   D-Glucose 1-Phosphate + 3-Phospho-D-Glyceroyl Phosphate -> 3-Phospho-D-Glycerate + D-Glucose 1,6-Bisphosphate  (cytosol)
   Genes: PGM2L1

25. UDPglucose Pyrophosphohydrolase, EC 3.6.1.45
   H2O + Uridine-5'-Diphosphate-Glucose -> 2 H+ + Uridine-5'-Monophosphate + D-Glucose 1-Phosphate  (extracellular space)
   Genes: ENPP3 or ENPP1
   Evidence: PMID 11579996, 11946484, 12429023, 12846830, 1315502, 2822037, 2848456, 3001038, 4403504, 7532398, 7860751, 8001561

26. Alpha-Amylase, EC 3.2.1.1
   H2O + Maltotetraose <-> D-Fructose + Maltotriose  (cytosol)
   Evidence: PMID 385176, 8528071, 890964

27. Alpha-Amylase, EC 3.2.1.1
   H2O + Maltodecaose <-> D-Fructose + Maltononaose  (cytosol)
   Evidence: PMID 8528071, 890964

28. Alpha-Amylase, EC 3.2.1.1
   2 H2O + Maltononaose -> 2 D-Fructose + Maltoheptaose  (cytosol)
   Genes: LYZL1 or AMY1B or AMY1C or AMY1A or AMY2B or AMY2A

29. Alpha-Amylase, EC 3.2.1.1
   H2O + Maltoheptaose -> D-Fructose + Maltohexaose  (cytosol)
   Genes: LYZL1 or AMY1B or AMY1C or AMY1A or AMY2B or AMY2A

30. Alpha-Amylase, EC 3.2.1.1
   H2O + Maltohexaose -> D-Fructose + Maltopentaose  (cytosol)
   Genes: LYZL1 or AMY1B or AMY1C or AMY1A or AMY2B or AMY2A

31. Alpha-Amylase, EC 3.2.1.1
   H2O + Maltopentaose -> D-Fructose + Maltotetraose  (cytosol)
   Genes: LYZL1 or AMY1B or AMY1C or AMY1A or AMY2B or AMY2A

32. Alpha-Amylase, EC 3.2.1.1
   H2O + Maltotetraose -> D-Fructose + Maltotriose  (cytosol)
   Genes: LYZL1 or AMY1B or AMY1C or AMY1A or AMY2B or AMY2A

33. Maltodextrin Glucosidase (Maltotriose), EC 3.2.1.20
   H2O + Maltotriose -> D-Glucose + Maltose  (cytosol)
   Genes: GANC
   Evidence: PMID 12370436

34. Alpha-Glucosidase, EC 3.2.1.20
   H2O + Maltose -> 2 D-Glucose  (cytosol)
   Genes: MGAM or GAA or GANC
   Evidence: PMID 12370436, 7018580

35. Alpha-Amylase, EC 3.2.1.1
   H2O + Maltose -> 2 D-Fructose  (cytosol)
   Genes: LYZL1 or AMY1B or AMY1C or AMY1A or AMY2B or AMY2A

36. Alpha-Amylase, EC 3.2.1.1
   H2O + Maltotriose -> D-Fructose + Maltose  (cytosol)
   Genes: LYZL1 or AMY1B or AMY1C or AMY1A or AMY2B or AMY2A

37. Glycogenin Self-Glucosylation
   Tyr-194 Of Apo-Glycogenin Protein (Primer For Glycogen Synthesis) + 8 Uridine-5'-Diphosphate-Glucose -> 8 H+ + 8 Uridine Diphosphate + Primed Glycogenin (Glycogenin-8[1,4-Glc])  (cytosol)
   Genes: (GYG2 and GYS2) or (GYS2 and GYG1) or (GYS1 and GYG1) or (GYG2 and GYS1)
   Evidence: PMID 15238248, 8602861, 9857012

38. Glycogen Synthase (Ggn -> Glygn1), EC 2.4.1.11
   3 Uridine-5'-Diphosphate-Glucose + Primed Glycogenin (Glycogenin-8[1,4-Glc]) -> 3 H+ + 3 Uridine Diphosphate + Glycogen, Structure 1 (Glycogenin-11[1,4-Glc])  (cytosol)
   Genes: (GYG2 and GYS1) or (GYS2 and GYG1) or (GYS1 and GYG1) or (GYG2 and GYS2)
   Evidence: PMID 15238248

39. 1, 4-Alpha-Glucan Branching Enzyme (Glygn1 -> Glygn2), EC 2.4.1.18
   Glycogen, Structure 1 (Glycogenin-11[1,4-Glc]) -> Glycogen, Structure 2 (Glycogenin-1,6-{7[1,4-Glc], 4[1,4-Glc]})  (cytosol)
   Genes: GBE1
   Evidence: PMID 8463281

40. Glycogen Phosphorylase (Glygn2 -> Dxtrn), EC 2.4.1.1
   3 Orthophosphate + Glycogen, Structure 2 (Glycogenin-1,6-{7[1,4-Glc], 4[1,4-Glc]}) -> 3 D-Glucose 1-Phosphate + Phosphorylase-Limit Dextrin (Glycogenin-1,6{4[1,4-Glc], 4[1,4-Glc]})  (cytosol)
   Genes: PYGB or PYGM or PYGL
   Evidence: PMID 3346228

41. Glycogen Debranching Enzyme, EC 3.2.1.33
   H2O + Phosphorylase-Limit Dextrin (Glycogenin-1,6{4[1,4-Glc], 4[1,4-Glc]}) -> D-Glucose + Glycogen, Structure 3 (Glycogenin-7[1,4-Glc])  (cytosol)
   Genes: AGL or AGL or AGL or AGL or AGL or AGL
   Evidence: PMID 1374391
   Note: lumped reaction, combination of 4-alpha-D-glucanotransferase (2.4.1.25) and amylo-alpha-1,6-glucosidase (3.2.1.33) NCD

42. Glycogen Phosphorylase (Amyls -> Glc-D), EC 2.4.1.1
   7 H2O + Glycogen, Structure 3 (Glycogenin-7[1,4-Glc]) -> 7 D-Glucose + Tyr-194 Of Apo-Glycogenin Protein (Primer For Glycogen Synthesis)  (cytosol)
   Genes: PYGB or PYGL or PYGM
   Evidence: PMID 3346228

Subsystem: Starch and sucrose metabolism